One subsystem of Ectocarpus_Saccharina_orthofinder (natJimenez/eukaryo_methods), a genome-scale metabolic model of an organism or community that the file does not name: 3 reactions and 7 genes.

- α-D-galactose + ATP ⇌ H+ + α-D-galactose 1-phosphate + ADP in the cytosol. galactokinase, encoded by (CBJ31145.1) or (CBN77298.1).
- UTP + H+ + α-D-galactose 1-phosphate ⇌ diphosphate + UDP-α-D-galactose in the cytosol. UDP-galactose pyrophosphorylase, encoded by (CBJ31936.1) or (CBJ29352.1) or (CBN77525.1) or (CBN79565.1).
- UDP-α-D-glucose ⇌ UDP-α-D-galactose in the cytosol. UDP-glucose 4-epimerase, encoded by (CBN78578.1) or (CBJ31145.1) or (CBN77298.1).

Subsystem: D-galactose detoxification